blankName (bsc-life/mteapy): Ubiquinone synthesis
Organism: Homo sapiens
10 reactions and 3 genes.

1. 3- (4-Hydroxyphenyl-)Lactate Formation
   4-hydroxyphenylpyruvate + H+ + NADH -> NAD+ + 4-hydroxyphenyllactate  (mitochondria)
   Evidence: PMID 11583838, 12232327

2. 4-Hydroxycinnamate Formation
   4-hydroxyphenyllactate -> H2O + 4-coumarate  (mitochondria)
   Evidence: PMID 11583838, 12232327

3. P-Coumaroyl Coenzyme A Formation, EC 6.2.1.12
   ATP + CoA + 4-coumarate -> AMP + PPi + 4-coumaroyl-CoA  (mitochondria)
   Evidence: PMID 11583838, 12232327

4. 4-Hydroxybenzoyl Coenzyme A Formation
   CoA + H2O + NAD+ + 4-coumaroyl-CoA -> acetyl-CoA + H+ + NADH + 4-hydroxybenzoyl-CoA  (mitochondria)
   Evidence: PMID 11583838, 12232327

5. 4-Hydroxybenzoate Formation
   H2O + 4-hydroxybenzoyl-CoA -> 4-hydroxybenzoate + CoA + H+  (mitochondria)
   Evidence: PMID 11583838, 12232327

6. Hydroxylation of 3-Decaprenyl-4-Hydroxybenzoate (NADH)
   3-decaprenyl-4-hydroxybenzoate + H+ + NADH + O2 -> 3,4-dihydroxy-5-all-trans-decaprenylbenzoate + H2O + NAD+  (mitochondria)
   Evidence: PMID 11051212

7. Ubiquinone Biosynthesis Monooxgenase Coq6
   2-methoxy-6-(all-trans-decaprenyl)phenol + O2 -> H2O + 2-Decaprenyl-6-Methoxy-1,4-Benzoquinone  (mitochondria)
   Genes: COQ6
   Evidence: PMID 11051212, 1965190, 7380842

8. Ubiquinone Biosynthesis Methyltransferase Coq5
   SAM + 2-Decaprenyl-6-Methoxy-1,4-Benzoquinone -> H+ + SAH + 2-Decaprenyl-6-Methoxy-3-Methyl-1,4-Benzoquinone  (mitochondria)
   Evidence: PMID 10777520, 1965190, 7380842

9. Ubiquinone Biosynthesis Coq7, EC 3.1.1.1
   H+ + NADPH + O2 + 2-Decaprenyl-6-Methoxy-3-Methyl-1,4-Benzoquinone -> H2O + NADP+ + 2-Decaprenyl-5-Hydroxy-6-Methoxy-3-Methyl-1,4-Benzoquinone  (mitochondria)
   Genes: COQ7
   Evidence: PMID 11051212, 1965190, 7380842

10. Methyltransferase Coq3
   SAM + 2-Decaprenyl-5-Hydroxy-6-Methoxy-3-Methyl-1,4-Benzoquinone -> H+ + SAH + ubiquinone  (mitochondria)
   Genes: COQ3
   Evidence: PMID 10777520, 11051212, 1965190, 7380842